R_bromii_L263 (cumbof/muODE): L-serine biosynthesis I
Organism: an organism or community that the file does not name
4 reactions and 2 genes.

- H2O + phosphoserine => Phosphate + L-Serine in the cytosol. O-phospho-L-serine phosphohydrolase (EC 3.1.3.3), encoded by NZ_DS480312_1_516. KEGG R00582; MetaNetX MNXR103260.
- H2O + D-O-Phosphoserine => Phosphate + D-Serine in the cytosol. D-O-Phosphoserine phosphohydrolase (EC 3.1.3.3), encoded by NZ_DS480312_1_516. KEGG R02853; MetaNetX MNXR103265.
- 2-Oxoglutarate + phosphoserine <=> L-Glutamate + 3-Phosphonooxypyruvate in the cytosol. 3-Phosphoserine:2-oxoglutarate aminotransferase (EC 2.6.1.52), encoded by NZ_DS480328_1_55. KEGG R04173; MetaNetX MNXR103225.
- 2-Oxoglutarate + 4-(Phosphonooxy)-threonine <=> L-Glutamate + 2-Oxo-3-hydroxy-4-phosphobutanoate in the cytosol. O-Phospho-4-hydroxy-L-threonine:2-oxoglutarate aminotransferase (EC 2.6.1.52), encoded by NZ_DS480328_1_55. KEGG R05085; MetaNetX MNXR102169.